Path2Models BMID000000142023: N-Glycan biosynthesis
Organism: Lactobacillus rhamnosus (strain ATCC 53103 / GG)
1 reaction and 1 gene.
The model assigns no subsystems; reactions are grouped by the KEGG pathway of their KEGG reaction, so a group may be only a fragment of its pathway. Arrows are two-way because the pipeline did not curate directions.

- H(+) + GDP-alpha-D-mannose + Dolichyl phosphate <=> Dolichyl phosphate D-mannose + GDP(2-) in the intracellular. GDPmannose:dolichyl-phosphate O-beta-D-mannosyltransferase (EC 2.4.1.83), encoded by LGG_00695.